A KEGG organism pathway
Organism: Curtobacterium sp. MR_MD2014 (Prokaryotes > Bacteria > Actinomycetota > Curtobacterium)
Genes are placed on KEGG's reference pathway by orthology. The organism may not use every step.

## Reactions
UDP-glucose => UDP-glucuronate. UDP-glucose + H2O + 2 NAD+ <=> UDP-glucuronate + 2 NADH + 2 H+ (R00286, EC 1.1.1.22). Catalysed by UDPglucose 6-dehydrogenase: NI26_07160, NI26_10410.
L-Gulonate <=> L-Gulono-1,4-lactone. L-Gulono-1,4-lactone + H2O <=> L-Gulonate (R02933, EC 3.1.1.17). Catalysed by gluconolactonase: NI26_01290.
Ascorbate => L-Ascorbate 6-phosphate. Protein N(pi)-phospho-L-histidine + Ascorbate <=> Protein histidine + L-Ascorbate 6-phosphate (R07671, EC 2.7.1.194). Catalysed by ascorbate PTS system EIIA or EIIAB component: NI26_10485; ascorbate PTS system EIIB component: NI26_10480.
L-Ribulose 5-phosphate <=> D-Xylulose 5-phosphate (R05850, EC 5.1.3.4). Catalysed by L-ribulose-5-phosphate 4-epimerase: NI26_12020.

This pathway is Ascorbate and aldarate metabolism - Curtobacterium sp. MR_MD2014.
KEGG pathway cum00053
Class: Metabolism > Carbohydrate metabolism
